1234380.3 (emmamglass/PATHGENN), a genome-scale metabolic model of Cutibacterium acnes C1: subsystems with one or two reactions
The model file names no subsystems; reactions are grouped by the subsystem or pathway that their identifiers have in BiGG, VMH, KEGG or MetaCyc, so a group may be only a fragment of its pathway.
Gene identifiers with a prefix, such as paw:PAZ_c07410, appear to be sequence matches in KEGG and can belong to other species.

- NAD + CoA + 2-Oxoglutarate <-> NADH + CO2 + Succinyl-CoA in the cytosol. 2-Oxoglutarate dehydrogenase complex (EC 1.2.1.M9, 1.2.4.2, 1.8.1.4), encoded by paw:PAZ_c07410 or pax:TIA2EST36_06080 or dru:Desru_3401 or mac:MA_1652 or pac:PPA1261.
Subsystem: superpathway of cytosolic glycolysis (plants), pyruvate dehydrogenase and TCA cycle

- (E)-3-carboxybut-2-enoyl-CoA + H2O <-> L-Citramalyl-CoA in the cytosol. (3S)-citramalyl-CoA hydro-lyase (mesaconyl-C4-CoA-forming) (EC 4.2.1.153), encoded by pac:PPA2185.
- NADP + Propionyl-CoA <-> NADPH + H+ + Acrylyl-CoA in the cytosol. Propanoyl-Coa:Nadp+ 2-Oxidoreductase, Nucleus (EC 1.3.1.-, 1.3.1.84), encoded by pses:PSCI_5565.
Subsystem: Carbon fixation pathways in prokaryotes

- Luteolin 7-O-[beta-D-glucuronosyl-(1->2)-beta-D-glucuronide]-4'-O-beta-D- glucuronide + H2O <-> Luteolin 7-O-beta-D-diglucuronide + beta-D-Glucuronic acid in the cytosol. beta-D-glucuronoside glucuronosohydrolase (EC 3.2.1.31), encoded by pac:PPA2333.
Subsystem: Flavone and flavonol biosynthesis

- Glycerone + Phosphoenolpyruvate -> Pyruvate + Glycerone-phosphate in the cytosol. Phosphoenolpyruvate:glycerone phosphotransferase (EC 2.7.1.121), encoded by agg:C1N71_06580 or plap:EAO79_14435 or cut:CUTER_04700 or lne:FZC33_06400 or pak:HMPREF0675_5009 or tpro:Ga0080559_TMP3676 or paw:PAZ_c20310 or pak:HMPREF0675_5008 or oan:Oant_4071 or parr:EOJ32_14045.
Subsystem: glycerol degradation V

- ATP + CoA + Propionate -> Propionyl-CoA + PPi + AMP + H+ in the cytosol. Propionate--Coa Ligase (EC 6.2.1.1, 6.2.1.17), encoded by pra:PALO_06515 or paw:PAZ_c09470 or msv:Mesil_1587 or acij:JS278_01937.
Subsystem: beta-alanine biosynthesis II

- ribose-5-phosphate + Aminofructose 6-phosphate <-> Iminoerythrose 4-phosphate + Sedoheptulose7-phosphate in the cytosol. 1-deoxy-1-imino-D-erythrose 4-phosphate synthase (EC 2.2.1.1), encoded by apv:Apar_0129 or pac:PPA2318.
Subsystem: Biosynthesis of ansamycins

- D-fructose-6-phosphate + Glyceraldehyde3-phosphate <-> D-Erythrose4-phosphate + D-Xylulose5-phosphate in the cytosol. Transketolase, Putative (EC 2.2.1.1), encoded by apv:Apar_0129 or pac:PPA2318.
- Glycerone-phosphate + D-Erythrose4-phosphate <-> Sedoheptulose 1,7-bisphosphate in the cytosol. Sedoheptulose 1,7-Bisphosphate D-Glyceraldehyde-3-Phosphate-Lyase (EC 4.1.2.-, 4.1.2.13), encoded by pacc:PAC1_10325 or pacc:PAC1_10265.
Subsystem: Carbon fixation in photosynthetic organisms

- beta-D-Glucosyl-2-coumarinate + H2O <-> 2-Coumarinate + beta-D-Glucose in the cytosol. Beta-D-Glucosyl-2-Coumarinate Glucohydrolase (EC 3.2.1.21), encoded by now:GBF35_11770 or noa:BKM31_32915 or lxy:O159_27230.
- 5-Hydroxyferuloyl-CoA + S-Adenosyl-L-methionine <-> Sinapoyl-CoA + S-Adenosyl-homocysteine + H+ in the cytosol. S-Adenosyl-L-Methionine:Caffeoyl-Coa 3-O-Methyltransferase (EC 2.1.1.104), encoded by hyg:AUC43_09705.
Subsystem: Phenylpropanoid biosynthesis

- Molybdopterin + ATP <-> 5'-O-{[({[(5aR,8R,9aR)-2-amino-4-oxo-6-sulfanyl-7-sulfido-3,5,5a,8,9a,10-hexahydro-4H-pyrano[3,2-g]pteridin-8-yl]methoxy}phosphinato)oxy]phosphinato}adenosine + PPi in the cytosol. ATP:molybdopterin adenylyltransferase (EC 2.7.7.75), encoded by acm:AciX9_3605.
- Molybdate + 5'-O-{[({[(5aR,8R,9aR)-2-amino-4-oxo-6-sulfanyl-7-sulfido-3,5,5a,8,9a,10-hexahydro-4H-pyrano[3,2-g]pteridin-8-yl]methoxy}phosphinato)oxy]phosphinato}adenosine + H+ <-> Mo-molybdopterin + H2O + AMP in the cytosol. Adenylyl-Molybdopterin:Molybdate Molybdate Transferase (Amp-Forming) (EC 2.10.1.1), encoded by aai:AARI_04680 or lxl:KDY119_02433 or pak:HMPREF0675_3546 or git:C6V83_08510 or iva:Isova_2221 or pacc:PAC1_02540 or tes:BW730_11485.
Subsystem: molybdenum cofactor biosynthesis

- FADH2 + (4E,6E,8E,10E,12E,14E,16E,18E,20E)-2,6,10,15,19,23-hexamethyltetracosa-2,4,6,8,10,12,14,16,18,20,22-undecaene -> 4,4'-Diaponeurosporene + FAD in the cytosol. 4,4'-Diapophytoene:Fad Oxidoreductase (EC 1.3.8.2), encoded by mgg:MPLG2_2121.
- Dehydrosqualene -> 4,4'-Diaponeurosporene + 6 H+ in the cytosol. 4,4'-Diapophytoene:Fad Oxidoreductase (EC 1.3.8.2), encoded by mgg:MPLG2_2121.
Subsystem: Carotenoid biosynthesis

- NH3 + Toxopyrimidine -> (4-amino-2-methylpyrimidin-5-yl)methanaminium + H2O + H+ in the cytosol. 4-amino-5-aminomethyl-2-methylpyrimidine aminohydrolase (EC 3.5.99.2), encoded by pac:PPA1507.
Subsystem: base-degraded thiamine salvage

- Apoprotein + Octanoyl-ACP <-> Protein N6-(octanoyl)lysine + H+ + ACP in the cytosol. octanoyl-[acp]:protein N6-octanoyltransferase (EC 2.3.1.181), encoded by pak:HMPREF0675_3761.
Subsystem: Lipoic acid metabolism

- GDP-mannose + Dolichyl phosphate + H+ <-> Dolichyl phosphate D-mannose + GDP in the cytosol. GDPmannose:dolichyl-phosphate O-beta-D-mannosyltransferase (EC 2.4.1.83), encoded by sat:SYN_02391 or pac:PPA1222 or dew:DGWBC_0974.
Subsystem: N-Glycan biosynthesis

- 3-Ketolactose + H2O <-> 3-Keto-beta-D-galactose + beta-D-Glucose in the cytosol. 3-Ketolactose Hydrolase (EC 3.2.1.23), encoded by alus:STSP2_02529 or ttm:Tthe_1930 or pacc:PAC1_08745.
Subsystem: lactose degradation II

- Glu-tRNA(Gln) + H2O + ATP + L-Glutamine <-> Gln-tRNA(Gln) + ADP + Phosphate + L-Glutamate + H+ in the cytosol. Glu-Trna(Gln):L-Glutamine Amido-Ligase(Adp-Forming) (EC 6.3.5.7), encoded by era:ERE_19120 or pac:PPA1124 or pak:HMPREF0675_4185 or pak:HMPREF0675_4184.
- Asn-tRNA(Asn) + ADP + Phosphate + L-Glutamate + 2 H+ <-> Asp-tRNA(Asn) + H2O + ATP + L-Glutamine in the cytosol. Asp-tRNA(Asn):L-glutamine amido-ligase (ADP-forming) (EC 6.3.5.6), encoded by era:ERE_19120 or pac:PPA1124 or pak:HMPREF0675_4185 or pak:HMPREF0675_4184.
Subsystem: Aminoacyl-tRNA biosynthesis

- (2-Naphthyl)methanol + NAD <-> 2-Naphthaldehyde + NADH + H+ in the cytosol. Alcohol:Nad+ Oxidoreductase (EC 1.1.1.1), encoded by msg:MSMEI_6651 or reh:H16_B1699 or wei:EQG49_11970 or lbi:LEPBI_I3293 or pac:PPA0539 or bul:BW21_1944.
- 1-Naphthalenemethanol + NAD <-> 1-Naphthaldehyde + NADH + H+ in the cytosol. 1-Hydroxymethylnaphthalene:Nad+ Oxidoreductase (EC 1.1.1.1), encoded by msg:MSMEI_6651 or reh:H16_B1699 or wei:EQG49_11970 or lbi:LEPBI_I3293 or pac:PPA0539 or bul:BW21_1944.
Subsystem: Naphthalene degradation

- Retinol + NAD <-> Retinal + NADH + H+ in the cytosol. Retinol Dehydrogenase (EC 1.1.1.1, 1.1.1.105), encoded by msg:MSMEI_6651 or reh:H16_B1699 or wei:EQG49_11970 or lbi:LEPBI_I3293 or pac:PPA0539.
Subsystem: Retinol metabolism

- NAD + CoA + Pyruvate <-> NADH + CO2 + Acetyl-CoA in the cytosol. Pyruvate Dehydrogenase (EC 1.2.1.-, 1.2.1.M10, 1.2.4.1), encoded by pax:TIA2EST36_06080 or pak:HMPREF0675_5144 or dru:Desru_3401 or pak:HMPREF0675_5145 or pak:HMPREF0675_5143 or mac:MA_1652 or pacc:PAC1_05210.
Subsystem: pyruvate fermentation to acetate and lactate I

- Cephalosporin C + H2O <-> Deacetylcephalosporin C + Acetate + H+ in the cytosol. Cephalosporin-C acetylhdrolase (EC 3.1.1.41), encoded by pacc:PAC1_01355.
- Penam + H2O <-> 6-Aminopenicillanate + Carboxylic acid in the cytosol. Penicillin amidohydrolase (EC 3.5.1.11), encoded by psuu:Psuf_084930.
Subsystem: Penicillin and cephalosporin biosynthesis

- Taurine + (5-L-Glutamyl)-peptide <-> 5-Glutamyl-taurine + Peptide in the cytosol. (5-L-Glutamyl)-Peptide:Taurine 5-Glutamyltransferase (EC 2.3.2.2), encoded by hpaz:K756_11830.
- Phosphate + Acetyl-CoA <-> Acetylphosphate + CoA in the cytosol. Acetyl-Coa:Phosphate Acetyltransferase (EC 2.3.1.8), encoded by alb:AEB_P3089.
Subsystem: Taurine and hypotaurine metabolism

- Undecaprenylphosphate + UDP-N-acetylglucosamine <-> Undecaprenyl diphospho N-acetyl-glucosamine + UMP in the cytosol. Udp-N-Acetyl-D-Glucosamine:Undecaprenyl-Phosphate N-Acetyl-D-Glucosamine Phosphotransferase (EC 2.7.8.33), encoded by pac:PPA1248.
Subsystem: enterobacterial common antigen biosynthesis

- Acrylamide + H2O -> Acrylate + NH3 in the cytosol. Acrylamidase (EC 3.5.1.4), encoded by vei:Veis_0353 or lagg:B0E33_10030 or bsed:DN745_04490 or pak:HMPREF0675_5120.
Subsystem: Styrene degradation

- GM2 + H2O <-> N-Acetyl-beta-D-galactosamine + GM3 in the cytosol. N-Acetyl-D-galactosaminyl-(N-acetylneuraminyl)-D-galactosyl-D- glucosylceramide N-acetylhexosaminohydrolase (EC 3.2.1.52), encoded by gdj:Gdia_1396 or psei:GCE65_03260 or kra:Krad_3733 or pac:PPA0066.
Subsystem: Glycosphingolipid biosynthesis - ganglio series

- 3-oxoadipate-enol-lactone + H2O <-> 3-Oxoadipate + H+ in the cytosol. 4-Carboxymethylbut-3-en-4-olide enol-lactonohydrolase (EC 3.1.1.24), encoded by sgs:AVL59_27675 or strt:A8713_02735 or palk:PSAKL28_38830.
- 4-Carboxymuconolactone -> 3-Carboxy-cis,cis-muconate + H+ in the cytosol. 2-Carboxy-2,5-dihydro-5-oxofuran-2-acetate lyase (decyclizing) (EC 5.5.1.2), encoded by pra:PALO_02685.
Subsystem: Benzoate degradation

- Demethylphosphinothricin + Acetyl-CoA <-> N-Adpt + CoA + H+ in the cytosol. acetyl-CoA:demethylphosphinothricin N-acetyltransferase (EC 2.3.1.-, 2.3.1.183), encoded by svc:STVA_27230.
Subsystem: Phosphonate and phosphinate metabolism

- Ribose <-> beta-D-Ribofuranose in the cytosol. D-Ribose Pyranase (EC 5.-.-.-, 5.4.99.-, 5.4.99.62), encoded by pacc:PAC1_00095.
Subsystem: ribose phosphorylation

- NADPH + H+ + 4-Oxobutanoate <-> 4-Hydroxybutanoate + NADP in the cytosol. 4-hydroxybutanoate:NADP+ oxidoreductase (EC 1.1.1.-, 1.1.1.co, 1.2.1.16), encoded by pacd:EGX94_12460.
- Acetyl-CoA + 4-Hydroxybutanoate <-> 4-Hydroxybutyryl-CoA + Acetate in the cytosol. RXN-8889 (EC 2.8.3.-), encoded by mtp:Mthe_0086.
Subsystem: Butanoate metabolism

- Propanal + NAD + CoA <-> NADH + H+ + Propionyl-CoA in the cytosol. Propanal:Nad+ Oxidoreductase (Coa-Acylating) (EC 1.2.1.-, 1.2.1.87), encoded by pak:HMPREF0675_4795.
Subsystem: Xylene degradation

- H2O + Chloroacetic acid <-> Cl- + H+ + Glycolate in the cytosol. Chloroacetic acid halidohydrolase (EC 3.8.1.2, 3.8.1.3), encoded by ari:UM93_11285.
Subsystem: Chlorocyclohexane and chlorobenzene degradation

- (2E)-5-Methylhexa-2,4-dienoyl-CoA + H2O <-> 3-Hydroxy-5-methylhex-4-enoyl-CoA in the cytosol. 3-hydroxy-5-methylhex-4-enoyl-CoA hydro-lyase (EC 4.2.1.-, 4.2.1.17), encoded by pak:HMPREF0675_4955.
Subsystem: Geraniol degradation

- 3-Hydroxybutanoyl-CoA <-> H2O + Crotonyl-CoA in the cytosol. Atech2 (EC 4.2.1.119, 4.2.1.17, 4.2.1.55), encoded by pak:HMPREF0675_4955 or dex:HWD60_13890.
Subsystem: unsaturated, even numbered fatty acid beta-oxidation

- O-Acetyl-L-serine + Selenide <-> Selenocysteine + Acetate in the cytosol. O3-Acetyl-L-serine acetate-lyase (adding hydrogen sulfide) (EC 2.5.1.47), encoded by pacc:PAC1_05075 or pfla:Pflav_073950.
Subsystem: superpathway of seleno-compound metabolism

- Plicamycin -> 4'-keto-mithramycin + 2 H+ in the cytosol. R09354, encoded by ag:CAK50787.
Subsystem: Biosynthesis of type II polyketide products

- 3-HSA + FMNH2 + O2 -> 3,4-Dihydroxy-9,10-secoandrosta-1,3,5(10)-triene-9,17-dione + H2O + FMN in the cytosol. 3-Hydroxy-9,10-Secoandrosta-1,3,5(10)-Triene-9,17-Dione,Fmnh2:Oxygen Oxidoreductase (EC 1.14.14.12), encoded by rop:ROP_13730.
Subsystem: Steroid degradation

- 2-Oxepanone + H2O -> 6-Hydroxyhexanoate + H+ in the cytosol. epsilon-Caprolactone lactonohydrolase (EC 3.1.1.-, 3.1.1.17), encoded by salu:DC74_221.
Subsystem: Caprolactam degradation

- (R)-3-Hydroxybutanoate + NAD <-> Acetoacetate + NADH + H+ in the cytosol. 3-Hydroxybutanoate:Nad+ Oxidoreductase, Glyoxysome (EC 1.1.1.30), encoded by smt:Smal_1682.
Subsystem: Synthesis and degradation of ketone bodies

- Undecaprenyl diphospho N-acetyl-glucosamine + UDP-N-acetyl-D-mannosamine <-> N-Acetyl-beta-D-mannosaminyl-1,4-N-acetyl-D- glucosaminyldiphosphoundecaprenol + UDP in the cytosol. Udp-N-Acetyl-D-Mannosamine:N-Acetyl-Beta-D-Glucosaminyldiphosphoundecaprenol Beta-1,4-N-Acetylmannosaminyltransferase (EC 2.4.1.187), no gene assigned.
Subsystem: poly(ribitol phosphate) wall teichoic acid biosynthesis I (B. subtilis)

- 2 Fe2+ [extracellular] <-> 2 Fe2+ [cytosol]. RXN-9458.ce, no gene assigned.
Subsystem: iron reduction and absorption

- Pyruvate + L-Aspartate4-semialdehyde -> Dihydrodipicolinate + 2 H2O + H+ in the cytosol. L-Aspartate-4-Semialdehyde Hydro-Lyase (Adding Pyruvate And Cyclizing) (EC 4.2.1.52), no gene assigned.
Subsystem: L-lysine biosynthesis I

- 2 NO <-> O2 + N2 in the cytosol. R09996, no gene assigned.
Subsystem: nitrite-dependent anaerobic methane oxidation

- H2O + Geranyldiphosphate <-> Fenchyl alcohol + PPi + H+ in the cytosol. Geranyl-Diphosphate Diphosphate-Lyase [Cyclizing, (-)-Endo-Fenchol-Forming] (EC 4.2.3.10), no gene assigned.
Subsystem: Monoterpenoid biosynthesis

- Isobutyryl-CoA + 9 NADPH + 8 H+ + 2 Malonyl-acyl-carrierprotein- <-> (E)-8-methyl-6-nonenoate + 5 H2O + 9 NADP + CoA + 2 ACP in the cytosol. rxn41088_c, no gene assigned.
- 3 H2O + H+ + Isobutyryl-CoA + 2 Malonyl-acyl-carrierprotein- <-> 4 O2 + CoA + 2 ACP + (E)-8-methyl-6-nonenoate in the cytosol. RXN-8926, no gene assigned.
Subsystem: capsaicin biosynthesis

- Geranyldiphosphate -> PPi + H+ + (-)-beta-Phellandrene in the cytosol. (-)-Beta-Phellandrene Synthase (EC 4.2.3.52), no gene assigned.
Subsystem: oleoresin monoterpene volatiles biosynthesis

- 3 H+ + H2S + L-Aspartate4-semialdehyde + 2 Reduced-ferredoxins <-> H2O + Homocysteine + 2 Oxidized-ferredoxins in the cytosol. rxn41427_c (EC 2.8.1.m), no gene assigned.
Subsystem: L-methionine biosynthesis IV (archaea)

- Nitrite [extracellular] + Nitrate [extracellular] <-> Nitrite [cytosol] + Nitrate [cytosol]. Trans-Rxn0-239.Cp, no gene assigned.
Subsystem: nitrate reduction I (denitrification)

- 2 H2O + NH3 + 6 Oxidized-ferredoxins <-> 7 H+ + Nitrite + 6 Reduced-ferredoxins in the cytosol. Ferredoxin-Nitrite Reductase (EC 1.7.7.1), no gene assigned.
Subsystem: nitrate reduction II (assimilatory)